Aminobenzoate degradation - Streptococcus suis BM407 (serotype 2)
KEGG pathway ssb00627
Organism: Streptococcus suis BM407 (serotype 2) (Prokaryotes > Bacteria > Bacilli > Streptococcus)
Genes are placed on KEGG's reference pathway by orthology. The organism may not use every step.
Only part of this genome's gene assignments is listed here.
Class: Metabolism > Xenobiotics biodegradation and metabolism

Reactions
- Benzoyl phosphate => Benzoate. Benzoyl phosphate + H2O <=> Benzoate + Orthophosphate (R01421, EC 3.6.1.7). Catalysed by acylphosphatase: SSUBM407_1598.
- Benzamide => Benzoate. Benzamide + H2O <=> Benzoate + Ammonia (R05590, EC 3.5.1.4). Catalysed by amidase: SSUBM407_0274.
